One subsystem of 428_or_mb1_mdr_rdr_dp_mb2_lib_bz_fix (JorgeAEP/JorgeEspejel_MasterThesis), a genome-scale metabolic model of an organism or community that the file does not name: 4 reactions and 2 genes.
The model file names no subsystems; reactions are grouped by the subsystem or pathway that their identifiers have in BiGG, VMH, KEGG or MetaCyc, so a group may be only a fragment of its pathway.

- ATP + H+ + Selenate -> Adenylylselenate + Diphosphate in the cytosol. Selenate adenylyltransferase (EC 2.7.7.4), encoded by IHNGAE_03469.
- Adenylylselenate + ATP -> 3'-Phosphoadenylylselenate + ADP + H+ in the cytosol. Adenylyl-selenate kinase (EC 2.7.1.25), encoded by IHNGAE_03469.
- O-Acetyl-L-serine + Selenide -> Acetate + Selenocysteine in the cytosol. O3-Acetyl-L-serine acetate-lyase (adding hydrogen sulfide), cytosol (EC 2.5.1.47), no gene assigned.
- Nicotinamide adenine dinucleotide phosphate - reduced + Selenocysteine -> L-Alanine + Nicotinamide adenine dinucleotide phosphate + Selenide in the cytosol. Selenocysteine lyase (nadph), encoded by IHNGAE_03368.

Subsystem: Selenoamino acid metabolism